Phosphatidylcholine Biosynthesis PC(18:2(9Z,12Z)/20:2(11Z,14Z)) (SMP0086953, PW087972)

Organism: Rattus norvegicus
Category: Metabolite Pathway / Metabolic
Propagated by homology from PW015332

Summary
Phosphatidylcholines (PC) are a class of phospholipids that incorporate a phosphocholine headgroup into a diacylglycerol backbone. They are the most abundant phospholipid in eukaryotic cell membranes and has both structural and signalling roles. In eukaryotes, there exist two phosphatidylcholine biosynthesis pathways: the Kennedy pathway and the methylation pathway. The Kennedy pathway begins with the direct phosphorylation of free choline into phosphocholine followed by conversion into CDP-choline and subsequently phosphatidylcholine. It is the major synthesis route in animals. The methylation pathway involves the 3 successive methylations of phosphatidylethanolamine to form phosphatidylcholine. The first reaction of the Kennedy pathway involves the cytosol-localized enzyme choline/ethanolamine kinase catalyzing the conversion of choline into phosphocholine. Second, choline-phosphate cytidylyltransferase, localized to the endoplasmic reticulum membrane, catalyzes the conversion of phosphocholine to CDP-choline. Last, choline/ethanolaminephosphotransferase catalyzes phosphatidylcholine biosynthesis from CDP-choline. It requires either magnesium or manganese ions as cofactors. A parallel Kennedy pathway forms phosphatidylethanolamine from ethanolamine - the only difference being a different enzyme, ethanolamine-phosphate cytidylyltransferase, catalyzing the second step. Phosphatidylethanolamine is also synthesized from phosphatidylserine in the mitochondrial membrane by phosphatidylserine decarboxylase. Phosphatidylethanolamine funnels into the methylation pathway in which phosphatidylethanolamine N-methyltransferase (PEMT) then catalyzes three sequential N-methylation steps to convert phosphatidylethanolamine to phosphatidylcholine. PEMT uses S-adenosyl-L-methionine as a methyl donor.

Proteins
Phosphatidylethanolamine N-methyltransferase (Pemt, Q08388); Phosphatidylserine decarboxylase proenzyme, mitochondrial (Pisd, D3ZAW2); Choline-phosphate cytidylyltransferase A (Pcyt1a, P19836); Ethanolamine-phosphate cytidylyltransferase (Pcyt2, O88637); Choline kinase alpha (Chka, Q01134); Cholinephosphotransferase 1 (Chpt1, Q66H21)

Metabolites
Adenosine diphosphate; Adenosine triphosphate; CDP-Choline; CDP-Ethanolamine; Carbon dioxide; Choline; Cytidine monophosphate; Cytidine triphosphate; DG(18:2(9Z,12Z)/20:2(11Z,14Z)/0:0); Ethanolamine; Hydrogen Ion; O-Phosphoethanolamine; PC(18:2(9Z,12Z)/20:2(11Z,14Z)); PE(18:2(9Z,12Z)/20:2(11Z,14Z)); PE-NMe(18:2(9Z,12Z)/20:2(11Z,14Z)); PE-NMe2(18:2(9Z,12Z)/20:2(11Z,14Z)); PS(18:2(9Z,12Z)/20:2(11Z,14Z)); Phosphorylcholine; Pyrophosphate; S-Adenosylhomocysteine; S-Adenosylmethionine

Reactions
1. PS(18:2(9Z,12Z)/20:2(11Z,14Z)) => PE(18:2(9Z,12Z)/20:2(11Z,14Z)) + Carbon dioxide; catalysed by Phosphatidylserine decarboxylase proenzyme, mitochondrial (Pisd)
2. Transport: PE(18:2(9Z,12Z)/20:2(11Z,14Z)) [Endoplasmic Reticulum Membrane] => PE(18:2(9Z,12Z)/20:2(11Z,14Z)) [Mitochondrial membrane]
3. Transport: PE(18:2(9Z,12Z)/20:2(11Z,14Z)) [Mitochondrial Inner Membrane] => PE(18:2(9Z,12Z)/20:2(11Z,14Z)) [Mitochondrial membrane]
4. PE(18:2(9Z,12Z)/20:2(11Z,14Z)) + S-Adenosylmethionine => S-Adenosylhomocysteine + PE-NMe(18:2(9Z,12Z)/20:2(11Z,14Z)); catalysed by Phosphatidylethanolamine N-methyltransferase (Pemt)
5. PE-NMe(18:2(9Z,12Z)/20:2(11Z,14Z)) + S-Adenosylmethionine => PE-NMe2(18:2(9Z,12Z)/20:2(11Z,14Z)) + S-Adenosylhomocysteine; catalysed by Phosphatidylethanolamine N-methyltransferase (Pemt); EC 2.1.1.71
6. PE-NMe2(18:2(9Z,12Z)/20:2(11Z,14Z)) + S-Adenosylmethionine => S-Adenosylhomocysteine + PC(18:2(9Z,12Z)/20:2(11Z,14Z)); catalysed by Phosphatidylethanolamine N-methyltransferase (Pemt); EC 2.1.1.71
7. Transport: PC(18:2(9Z,12Z)/20:2(11Z,14Z)) [Endoplasmic Reticulum Membrane] => PC(18:2(9Z,12Z)/20:2(11Z,14Z)) [Mitochondrial membrane]
8. Ethanolamine + Adenosine triphosphate => Adenosine diphosphate + Hydrogen Ion + O-Phosphoethanolamine; catalysed by Choline/ethanolamine kinase (Chka); EC 2.7.1.82
9. Cytidine triphosphate + O-Phosphoethanolamine => CDP-Ethanolamine + Pyrophosphate; catalysed by Ethanolamine-phosphate cytidylyltransferase (Pcyt2); EC 2.7.7.14
10. CDP-Ethanolamine + DG(18:2(9Z,12Z)/20:2(11Z,14Z)/0:0) => Cytidine monophosphate + PE(18:2(9Z,12Z)/20:2(11Z,14Z)); catalysed by Cholinephosphotransferase 1 (Chpt1)
11. Choline + Adenosine triphosphate => Adenosine diphosphate + Phosphorylcholine; catalysed by Choline/ethanolamine kinase (Chka)
12. Cytidine triphosphate + Phosphorylcholine => CDP-Choline + Pyrophosphate; catalysed by Choline-phosphate cytidylyltransferase (Pcyt1a); EC 2.7.7.15
13. CDP-Choline + DG(18:2(9Z,12Z)/20:2(11Z,14Z)/0:0) => Cytidine monophosphate + Hydrogen Ion + PC(18:2(9Z,12Z)/20:2(11Z,14Z)); catalysed by Cholinephosphotransferase 1 (Chpt1)

References
PMID 10493918, PMID 15489334, PMID 22673903, PMID 2166941, PMID 8381041